Pathway: Epithelial cell signaling in Helicobacter pylori infection - Helicobacter pylori Sat464
KEGG pathway hpt05120
Organism: Helicobacter pylori Sat464 (Prokaryotes > Bacteria > Campylobacterota > Helicobacter)
The steps and any description are KEGG's general ones. This genome's genes are matched to them by orthology.
Class: Human Diseases > Infectious disease: bacterial

Interactions and regulation (reference wiring, genes placed by orthology)
Key: -> activation, -| inhibition, => induced expression, =| repressed expression, --- binding, -+- dissociation, ..> indirect effect, -/- lost interaction, ... state change.
HPSAT_00315 [ureI] is linked to the complex of ureB + HPSAT_00330 [ureAB] via Urea
Ammonia is linked to the complex of ureB + HPSAT_00330 [ureAB] (relation type not given)
HPSAT_04355 [vacA] is linked to Cl- (relation type not given)

Genes
ureB (HPSAT_00325): urease subunit beta [K01428; EC 3.5.1.5]
HPSAT_00315: urea transporter [K03191]
HPSAT_04155: cag pathogenicity island protein cag alpha [K03196; EC 7.4.2.8]
HPSAT_06800: type IV secretion system ATPase [K03196; EC 7.4.2.8]
HPSAT_00815: collagenase [K08303; EC 3.4.-.-]
HPSAT_04355: vacuolating cytotoxin A [K11028]
HPSAT_04175: cag pathogenicity island protein (cag zeta, cag1) [K12086]
HPSAT_04170: cag pathogenicity island protein (cag delta, cag3) [K12088]
HPSAT_04165: cag pathogenicity island protein (cag4) [K12089]
HPSAT_04160: cag pathogenicity island protein (cag beta, cag5) [K12090]
HPSAT_04150: cag pathogenicity island protein (cagZ, cag6) [K12091]
HPSAT_04140: cag pathogenicity island protein (cagY, cag7) [K12092]
HPSAT_04135: cag pathogenicity island protein (cagX, cag8) [K12093]
HPSAT_04130: cag pathogenicity island protein (cagW, cag9) [K12094]
HPSAT_04125: cag pathogenicity island protein (cagV, cag10) [K12095]
HPSAT_04120: cag pathogenicity island protein (cagU, cag11) [K12096]
HPSAT_04115: CAG pathogenicity island protein 12 [K12097]
HPSAT_04110: CAG pathogenicity island protein 13 [K12098]
HPSAT_04095: cag pathogenicity island protein (cagQ, cag14) [K12099]
HPSAT_04080: cag pathogenicity island protein (cagC, cag25) [K12110]
HPSAT_00330: urease subunit alpha [K14048; EC 3.5.1.5]
